Biosynthesis of cofactors - Streptomyces cinnabarinus (part 1 of 2)
KEGG pathway scir01240
Organism: Streptomyces cinnabarinus (Prokaryotes > Bacteria > Actinomycetota > Streptomyces)
The steps and any description are KEGG's general ones. This genome's genes are matched to them by orthology.
Class: Pathway map

## Cobalamin biosynthesis, cobyrinate a,c-diamide => cobalamin (module M00122, complete in this genome)
Step 1: Cob(II)yrinate a,c diamide => Adenosyl cobyrinate a,c diamide. 2 ATP + 2 Cob(II)yrinate a,c diamide + [Reduced NADPH---hemoprotein reductase] <=> 2 Triphosphate + 2 Adenosyl cobyrinate a,c diamide + [Oxidized NADPH---hemoprotein reductase] (R12184, EC 2.5.1.17). Catalysed by cob(I)alamin adenosyltransferase: STRCI_005540; cob(I)alamin adenosyltransferase: cobO (STRCI_001980).
Step 2: Adenosyl cobyrinate a,c diamide => Adenosyl cobyrinate hexaamide. Adenosyl cobyrinate a,c diamide + 4 L-Glutamine + 4 ATP + 4 H2O <=> Adenosyl cobyrinate hexaamide + 4 L-Glutamate + 4 Orthophosphate + 4 ADP (R05225, EC 6.3.5.10). Catalysed by adenosylcobyric acid synthase: STRCI_001977.
Step 3: Adenosyl cobyrinate hexaamide => Adenosyl cobinamide. ATP + Adenosyl cobyrinate hexaamide + (R)-1-Aminopropan-2-ol <=> ADP + Orthophosphate + Adenosyl cobinamide (R07302, EC 6.3.1.10). Catalysed by adenosylcobinamide-phosphate synthase: STRCI_001976.
Step 4: Adenosyl cobinamide => Adenosyl cobinamide phosphate. Adenosyl cobinamide + ATP <=> Adenosyl cobinamide phosphate + ADP (R05221, EC 2.7.1.156). Catalysed by adenosylcobinamide kinase / adenosylcobinamide-phosphate guanylyltransferase: STRCI_002388. Alternatively: Adenosyl cobinamide + GTP <=> Adenosyl cobinamide phosphate + GDP (R06558, EC 2.7.1.156). Catalysed by adenosylcobinamide kinase / adenosylcobinamide-phosphate guanylyltransferase: STRCI_002388.
Alternative to steps 3-4: Adenosyl cobyrinate hexaamide => Adenosyl cobinamide phosphate. Adenosyl cobyrinate hexaamide + D-1-Aminopropan-2-ol O-phosphate + ATP <=> Adenosyl cobinamide phosphate + ADP + Orthophosphate (R06529, EC 6.3.1.10). Catalysed by adenosylcobinamide-phosphate synthase: STRCI_001976.
Step 5: Adenosyl cobinamide phosphate => Adenosine-GDP-cobinamide. Adenosyl cobinamide phosphate + GTP <=> Adenosine-GDP-cobinamide + Diphosphate (R05222, EC 2.7.7.62). Catalysed by adenosylcobinamide kinase / adenosylcobinamide-phosphate guanylyltransferase: STRCI_002388.
Step 6: New starting compound: Dimethylbenzimidazole => N1-(5-Phospho-alpha-D-ribosyl)-5,6-dimethylbenzimidazole. Nicotinate D-ribonucleotide + Dimethylbenzimidazole <=> Nicotinate + N1-(5-Phospho-alpha-D-ribosyl)-5,6-dimethylbenzimidazole + H+ (R04148, EC 2.4.2.21). Catalysed by nicotinate-nucleotide--dimethylbenzimidazole phosphoribosyltransferase: cobT (STRCI_001616), cobT (STRCI_002390).
Step 7: N1-(5-Phospho-alpha-D-ribosyl)-5,6-dimethylbenzimidazole => alpha-Ribazole. N1-(5-Phospho-alpha-D-ribosyl)-5,6-dimethylbenzimidazole + H2O <=> alpha-Ribazole + Orthophosphate (R04594, EC 3.1.3.73). Catalysed by ribonuclease H / adenosylcobalamin/alpha-ribazole phosphatase: STRCI_002526.
Step 8: Adenosine-GDP-cobinamide + alpha-Ribazole => Cobamide coenzyme. Cobamide coenzyme + GMP <=> Adenosine-GDP-cobinamide + alpha-Ribazole (R05223, EC 2.7.8.26). Catalysed by adenosylcobinamide-GDP ribazoletransferase: STRCI_002392.

## Heme biosynthesis, bacteria, glutamyl-tRNA => coproporphyrin III => heme (module M00926, complete in this genome)
Step 1: L-Glutamyl-tRNA(Glu) => (S)-4-Amino-5-oxopentanoate. L-Glutamyl-tRNA(Glu) + NADPH + H+ <=> (S)-4-Amino-5-oxopentanoate + tRNA(Glu) + NADP+ (R04109, EC 1.2.1.70). Catalysed by glutamyl-tRNA reductase: STRCI_004618.
Step 2: (S)-4-Amino-5-oxopentanoate => 5-Aminolevulinate. 5-Aminolevulinate <=> (S)-4-Amino-5-oxopentanoate (R02272, EC 5.4.3.8). Catalysed by glutamate-1-semialdehyde 2,1-aminomutase: hemL (STRCI_004662).
Step 3: 5-Aminolevulinate => Porphobilinogen. 2 5-Aminolevulinate <=> Porphobilinogen + 2 H2O (R00036, EC 4.2.1.24). Catalysed by porphobilinogen synthase: hemB (STRCI_004622).
Step 4: Porphobilinogen => Hydroxymethylbilane. 4 Porphobilinogen + H2O <=> Hydroxymethylbilane + 4 Ammonia (R00084, EC 2.5.1.61). Catalysed by hydroxymethylbilane synthase: hemC (STRCI_000356), hemC (STRCI_004619).
Step 5: Hydroxymethylbilane => Uroporphyrinogen III. Hydroxymethylbilane <=> Uroporphyrinogen III + H2O (R03165, EC 4.2.1.75). Catalysed by uroporphyrinogen-III synthase: STRCI_003308; uroporphyrinogen III methyltransferase / synthase: STRCI_004620.
Step 6: Uroporphyrinogen III => Coproporphyrinogen III. Uroporphyrinogen III <=> Coproporphyrinogen III + 4 CO2 (R03197, EC 4.1.1.37). Catalysed by uroporphyrinogen decarboxylase: hemE (STRCI_006196).
Step 7: Coproporphyrinogen III => Coproporphyrin III. Coproporphyrinogen III + 3 Oxygen <=> Coproporphyrin III + 3 Hydrogen peroxide (R04178, EC 1.3.3.15). Catalysed by protoporphyrinogen/coproporphyrinogen III oxidase: hemG (STRCI_006201).
Step 8: Coproporphyrin III => Fe-coproporphyrin III. Fe-coproporphyrin III + 2 H+ <=> Coproporphyrin III + Fe2+ (R11329, EC 4.99.1.9). Catalysed by protoporphyrin/coproporphyrin ferrochelatase: STRCI_006040.
Step 9: Fe-coproporphyrin III => Heme. Fe-coproporphyrin III + 2 Hydrogen peroxide <=> Heme + 2 CO2 + 4 H2O (R11522, EC 1.3.98.5). Catalysed by hydrogen peroxide-dependent heme synthase: STRCI_006202.

## Siroheme biosynthesis, glutamyl-tRNA => siroheme (module M00846, complete in this genome)
Step 1: L-Glutamyl-tRNA(Glu) => (S)-4-Amino-5-oxopentanoate. Reaction R04109 (STRCI_004618), as in step 1 of module M00926.
Step 2: (S)-4-Amino-5-oxopentanoate => 5-Aminolevulinate. Reaction R02272 (hemL), as in step 2 of module M00926.
Step 3: 5-Aminolevulinate => Porphobilinogen. Reaction R00036 (hemB), as in step 3 of module M00926.
Step 4: Porphobilinogen => Hydroxymethylbilane. Reaction R00084 (hemC), as in step 4 of module M00926.
Step 5: Hydroxymethylbilane => Uroporphyrinogen III. Reaction R03165 (STRCI_003308, STRCI_004620), as in step 5 of module M00926.
Step 6: Uroporphyrinogen III => Precorrin 2. 2 S-Adenosyl-L-methionine + Uroporphyrinogen III <=> 2 S-Adenosyl-L-homocysteine + Precorrin 2 (R03194, EC 2.1.1.107). Catalysed by uroporphyrin-III C-methyltransferase / precorrin-2 dehydrogenase / sirohydrochlorin ferrochelatase: cobA (STRCI_001615); uroporphyrinogen III methyltransferase / synthase: STRCI_004620.
Step 7: Precorrin 2 => Sirohydrochlorin. Precorrin 2 + NAD+ <=> Sirohydrochlorin + NADH + H+ (R03947, EC 1.3.1.76). Catalysed by uroporphyrin-III C-methyltransferase / precorrin-2 dehydrogenase / sirohydrochlorin ferrochelatase: cobA.
Step 8: Sirohydrochlorin => Siroheme. Siroheme + 2 H+ <=> Fe2+ + Sirohydrochlorin (R02864, EC 4.99.1.4). Catalysed by uroporphyrin-III C-methyltransferase / precorrin-2 dehydrogenase / sirohydrochlorin ferrochelatase: cobA.

## Menaquinone biosynthesis, futalosine pathway (module M00930, complete in this genome)
Step 1: Chorismate => 3-[(1-Carboxyvinyl)oxy]benzoate. Chorismate <=> 3-[(1-Carboxyvinyl)oxy]benzoate + H2O (R10666, EC 4.2.1.151). Catalysed by chorismate dehydratase: STRCI_004703.
Step 2: 3-[(1-Carboxyvinyl)oxy]benzoate => 6-Amino-6-deoxyfutalosine. S-Adenosyl-L-methionine + 3-[(1-Carboxyvinyl)oxy]benzoate + H2O <=> 6-Amino-6-deoxyfutalosine + L-Methionine + HCO3- (R10667, EC 2.5.1.120). Catalysed by aminodeoxyfutalosine synthase: mqnE (STRCI_004687).
Step 3: 6-Amino-6-deoxyfutalosine => Futalosine. 6-Amino-6-deoxyfutalosine + H2O <=> Futalosine + Ammonia (R10695, EC 3.5.4.40). Catalysed by aminodeoxyfutalosine deaminase: STRCI_005866.
Step 4: Futalosine => Dehypoxanthine futalosine. Futalosine + H2O <=> Dehypoxanthine futalosine + Hypoxanthine (R08587, EC 3.2.2.26). Catalysed by futalosine hydrolase: STRCI_003739.
Step 5: Dehypoxanthine futalosine => Cyclic dehypoxanthine futalosine. Dehypoxanthine futalosine + S-Adenosyl-L-methionine <=> Cyclic dehypoxanthine futalosine + 5'-Deoxyadenosine + L-Methionine (R08588, EC 1.21.98.1). Catalysed by cyclic dehypoxanthinyl futalosine synthase: mqnC (STRCI_004737).
Step 6: Cyclic dehypoxanthine futalosine => 1,4-Dihydroxy-6-naphthoate. Cyclic dehypoxanthine futalosine <=> 1,4-Dihydroxy-6-naphthoate + Glycerone (R08589, EC 4.1.99.29). Catalysed by 5,8-dihydroxy-2-naphthoate synthase: STRCI_003740.

## Pyrimidine ribonucleotide biosynthesis, UMP => UDP/UTP,CDP/CTP (module M00052, complete in this genome)
Step 1: UMP <=> UDP. ATP + UMP <=> ADP + UDP (R00158, EC 2.7.4.22). Catalysed by uridylate kinase: pyrH (STRCI_005846).
Step 2: UDP <=> UTP. ATP + UDP <=> ADP + UTP (R00156, EC 2.7.4.6). Catalysed by nucleoside-diphosphate kinase: ndk (STRCI_002899).
Step 3: UTP => CTP. ATP + UTP + Ammonia <=> ADP + Orthophosphate + CTP (R00571, EC 6.3.4.2). Catalysed by CTP synthase: STRCI_001878. Alternatively: ATP + UTP + L-Glutamine + H2O <=> ADP + Orthophosphate + CTP + L-Glutamate (R00573, EC 6.3.4.2). Catalysed by CTP synthase: STRCI_001878.
Step 4: CTP <=> CDP. ATP + CDP <=> ADP + CTP (R00570, EC 2.7.4.6). Catalysed by nucleoside-diphosphate kinase: ndk.

## NAD biosynthesis, aspartate => quinolinate => NAD (module M00115, complete in this genome)
Step 1: L-Aspartate => Iminoaspartate. L-Aspartate + Oxygen <=> Iminoaspartate + Hydrogen peroxide (R00481, EC 1.4.3.16). Catalysed by L-aspartate oxidase: STRCI_004561.
Step 2: Iminoaspartate => Quinolinate. Quinolinate + 2 H2O + Orthophosphate <=> Iminoaspartate + Glycerone phosphate (R04292, EC 2.5.1.72). Catalysed by quinolinate synthase: nadA (STRCI_002376).
Step 3: Quinolinate => Nicotinate D-ribonucleotide. Nicotinate D-ribonucleotide + Diphosphate + CO2 <=> Quinolinate + 5-Phospho-alpha-D-ribose 1-diphosphate (R03348, EC 2.4.2.19). Catalysed by nicotinate-nucleotide pyrophosphorylase (carboxylating): nadC (STRCI_004562).
Step 4: Nicotinate D-ribonucleotide => Deamino-NAD+. ATP + Nicotinate D-ribonucleotide <=> Diphosphate + Deamino-NAD+ (R03005, EC 2.7.7.18). Catalysed by nicotinate-nucleotide adenylyltransferase: nadD (STRCI_002864).
Step 5: Deamino-NAD+ => NAD+. ATP + Deamino-NAD+ + L-Glutamine + H2O <=> AMP + Diphosphate + NAD+ + L-Glutamate (R00257, EC 6.3.5.1). Catalysed by NAD+ synthase (glutamine-hydrolysing): STRCI_002466.

## Pantothenate biosynthesis, valine/L-aspartate => pantothenate (module M00119, complete in this genome)
Step 1: L-Valine <=> 3-Methyl-2-oxobutanoic acid. L-Valine + 2-Oxoglutarate <=> 3-Methyl-2-oxobutanoic acid + L-Glutamate (R01214, EC 2.6.1.42). Catalysed by branched-chain amino acid aminotransferase: STRCI_001602, STRCI_001886, STRCI_005702.
Step 2: 3-Methyl-2-oxobutanoic acid => 2-Dehydropantoate. 5,10-Methylenetetrahydrofolate + 3-Methyl-2-oxobutanoic acid + H2O <=> Tetrahydrofolate + 2-Dehydropantoate (R01226, EC 2.1.2.11). Catalysed by 3-methyl-2-oxobutanoate hydroxymethyltransferase: panB (STRCI_002477).
Step 3: 2-Dehydropantoate => (R)-Pantoate. (R)-Pantoate + NADP+ <=> 2-Dehydropantoate + NADPH + H+ (R02472, EC 1.1.1.169). Catalysed by 2-dehydropantoate 2-reductase: STRCI_002602, STRCI_006342, STRCI_006681.
Step 4: New starting compound: L-Aspartate => beta-Alanine. L-Aspartate <=> beta-Alanine + CO2 (R00489, EC 4.1.1.11). Catalysed by aspartate 1-decarboxylase: STRCI_007044.
Step 5: (R)-Pantoate + beta-Alanine => Pantothenate. ATP + (R)-Pantoate + beta-Alanine <=> AMP + Diphosphate + Pantothenate (R02473, EC 6.3.2.1). Catalysed by pantoate--beta-alanine ligase: panC (STRCI_004560).

## Coenzyme A biosynthesis, pantothenate => CoA (module M00120, complete in this genome)
Step 1: Pantothenate => D-4'-Phosphopantothenate. ATP + Pantothenate <=> ADP + D-4'-Phosphopantothenate (R03018, EC 2.7.1.33). Catalysed by type I pantothenate kinase: coaA (STRCI_004887); type III pantothenate kinase: STRCI_004563.
Step 2: D-4'-Phosphopantothenate => (R)-4'-Phosphopantothenoyl-L-cysteine. CTP + D-4'-Phosphopantothenate + L-Cysteine <=> CMP + Diphosphate + (R)-4'-Phosphopantothenoyl-L-cysteine (R04231, EC 6.3.2.5). Catalysed by phosphopantothenoylcysteine decarboxylase / phosphopantothenate---cysteine ligase: coaBC (STRCI_001523).
Step 3: (R)-4'-Phosphopantothenoyl-L-cysteine => Pantetheine 4'-phosphate. (R)-4'-Phosphopantothenoyl-L-cysteine <=> Pantetheine 4'-phosphate + CO2 (R03269, EC 4.1.1.36). Catalysed by phosphopantothenoylcysteine decarboxylase / phosphopantothenate---cysteine ligase: coaBC.
Step 4: Pantetheine 4'-phosphate => Dephospho-CoA. ATP + Pantetheine 4'-phosphate <=> Diphosphate + Dephospho-CoA (R03035, EC 2.7.7.3). Catalysed by pantetheine-phosphate adenylyltransferase: coaD (STRCI_005758).
Step 5: Dephospho-CoA => CoA. ATP + Dephospho-CoA <=> ADP + CoA (R00130, EC 2.7.1.24). Catalysed by dephospho-CoA kinase: coaE (STRCI_002175).

## Biotin biosynthesis, pimeloyl-ACP/CoA => biotin (module M00123, complete in this genome)
Step 1: Pimeloyl-[acyl-carrier protein] => 8-Amino-7-oxononanoate. Pimeloyl-[acyl-carrier protein] + L-Alanine <=> 8-Amino-7-oxononanoate + Acyl-carrier protein + CO2 (R10124, EC 2.3.1.47). Catalysed by 8-amino-7-oxononanoate synthase: STRCI_001168.
Step 2: New starting compound: Pimeloyl-CoA => 8-Amino-7-oxononanoate. Pimeloyl-CoA + L-Alanine <=> 8-Amino-7-oxononanoate + CoA + CO2 (R03210, EC 2.3.1.47). Catalysed by 8-amino-7-oxononanoate synthase: STRCI_001168.
Step 3: 8-Amino-7-oxononanoate => 7,8-Diaminononanoate. S-Adenosyl-L-methionine + 8-Amino-7-oxononanoate <=> S-Adenosyl-4-methylthio-2-oxobutanoate + 7,8-Diaminononanoate (R03231, EC 2.6.1.62). Catalysed by adenosylmethionine---8-amino-7-oxononanoate aminotransferase: STRCI_001170.
Step 4: 7,8-Diaminononanoate => Dethiobiotin. ATP + 7,8-Diaminononanoate + CO2 <=> ADP + Orthophosphate + Dethiobiotin (R03182, EC 6.3.3.3). Catalysed by dethiobiotin synthetase: bioD (STRCI_001171).
Step 5: Dethiobiotin => Biotin. Dethiobiotin + Sulfur donor + 2 S-Adenosyl-L-methionine + 2 e- + 2 H+ <=> Biotin + 2 L-Methionine + 2 5'-Deoxyadenosine (R01078, EC 2.8.1.6). Catalysed by biotin synthase: bioB (STRCI_001169).

## Adenine ribonucleotide biosynthesis, IMP => ADP,ATP (module M00049, complete in this genome)
Step 1: IMP => N6-(1,2-Dicarboxyethyl)-AMP. GTP + IMP + L-Aspartate <=> GDP + Orthophosphate + N6-(1,2-Dicarboxyethyl)-AMP (R01135, EC 6.3.4.4). Catalysed by adenylosuccinate synthase: STRCI_004401.
Step 2: N6-(1,2-Dicarboxyethyl)-AMP => AMP. N6-(1,2-Dicarboxyethyl)-AMP <=> Fumarate + AMP (R01083, EC 4.3.2.2). Catalysed by adenylosuccinate lyase: purB (STRCI_001184), purB (STRCI_003004).
Step 3: AMP => ADP. ATP + AMP <=> 2 ADP (R00127, EC 2.7.4.3). Catalysed by adenylate kinase: STRCI_000648, STRCI_004868.
Step 4: ADP => ATP. ATP + NDP <=> ADP + Nucleoside triphosphate (R00331, EC 2.7.4.6). Catalysed by nucleoside-diphosphate kinase: ndk.

## Lipoic acid biosynthesis, plants and bacteria, octanoyl-ACP => dihydrolipoyl-E2/H (module M00881, complete in this genome)
Step 1: Octanoyl-[acp] => [Lipoyl-carrier protein E2]-N6-octanoyl-L-lysine. Octanoyl-[acp] + Lipoyl-carrier protein E2 <=> [Lipoyl-carrier protein E2]-N6-octanoyl-L-lysine + Acyl-carrier protein (R12427, EC 2.3.1.181). Catalysed by lipoyl(octanoyl) transferase: lipB (STRCI_002413).
Step 2: [Lipoyl-carrier protein E2]-N6-octanoyl-L-lysine => Enzyme N6-(dihydrolipoyl)lysine. [Lipoyl-carrier protein E2]-N6-octanoyl-L-lysine + [Fe-S] cluster scaffold protein carrying a [4Fe-4S]2+ cluster + 2 S-Adenosyl-L-methionine + 2 Reduced [2Fe-2S] ferredoxin + 8 H+ <=> Enzyme N6-(dihydrolipoyl)lysine + [Fe-S] cluster scaffold protein + 2 Hydrogen sulfide + 4 Fe2+ + 2 L-Methionine + 2 5'-Deoxyadenosine + 2 Oxidized [2Fe-2S] ferredoxin (R12423, EC 2.8.1.8). Catalysed by lipoyl synthase: lipA (STRCI_002414).
Step 3: From the substrate of step 1: Octanoyl-[acp] => [Glycine cleavage system H]-N6-octanoyl-L-lysine. Octanoyl-[acp] + Glycine cleavage system H <=> [Glycine cleavage system H]-N6-octanoyl-L-lysine + Acyl-carrier protein (R12428, EC 2.3.1.181). Catalysed by lipoyl(octanoyl) transferase: lipB.
Step 4: [Glycine cleavage system H]-N6-octanoyl-L-lysine => Dihydrolipoylprotein. [Glycine cleavage system H]-N6-octanoyl-L-lysine + [Fe-S] cluster scaffold protein carrying a [4Fe-4S]2+ cluster + 2 S-Adenosyl-L-methionine + 2 Reduced [2Fe-2S] ferredoxin + 8 H+ <=> Dihydrolipoylprotein + [Fe-S] cluster scaffold protein + 2 Hydrogen sulfide + 4 Fe2+ + 2 L-Methionine + 2 5'-Deoxyadenosine + 2 Oxidized [2Fe-2S] ferredoxin (R12424, EC 2.8.1.8). Catalysed by lipoyl synthase: lipA.

## Cobalamin biosynthesis, anaerobic, uroporphyrinogen III => sirohydrochlorin => cobyrinate a,c-diamide (module M00924, partly present)
Step 1: Uroporphyrinogen III => Precorrin 2. Reaction R03194 (cobA, STRCI_004620), as in step 6 of module M00846.
Step 2: Precorrin 2 => Sirohydrochlorin. Reaction R03947 (cobA), as in step 7 of module M00846.
Step 3: Sirohydrochlorin => Cobalt-sirohydrochlorin. Sirohydrochlorin + Cobalt ion <=> Cobalt-sirohydrochlorin + 2 H+ (R05807, EC 4.99.1.3). Catalysed by sirohydrochlorin cobaltochelatase: STRCI_001988.
Step 4: Cobalt-sirohydrochlorin => Cobalt-factor III. Cobalt-sirohydrochlorin + S-Adenosyl-L-methionine <=> Cobalt-factor III + S-Adenosyl-L-homocysteine (R05808, EC 2.1.1.151). Catalysed by precorrin-2/cobalt-factor-2 C20-methyltransferase: cobI (STRCI_001982).
Step 5: Cobalt-factor III => Cobalt-precorrin 4. S-Adenosyl-L-methionine + Cobalt-factor III + Reduced acceptor <=> S-Adenosyl-L-homocysteine + Cobalt-precorrin 4 + Acceptor (R11580, EC 2.1.1.272). Catalysed by cobalt-precorrin 5A hydrolase / cobalt-factor III methyltransferase / precorrin-3B C17-methyltransferase: cobJ (STRCI_001986).
Step 6: Cobalt-precorrin 4 => Cobalt-precorrin 5A. Cobalt-precorrin 4 + S-Adenosyl-L-methionine <=> Cobalt-precorrin 5A + S-Adenosyl-L-homocysteine (R05810, EC 2.1.1.271). Catalysed by precorrin-4/cobalt-precorrin-4 C11-methyltransferase: cobM (STRCI_001984).
Step 7: Cobalt-precorrin 5A => Cobalt-precorrin 5B. Cobalt-precorrin 5A + H2O <=> Cobalt-precorrin 5B + Acetaldehyde (R07772, EC 3.7.1.12). Catalysed by cobalt-precorrin 5A hydrolase / cobalt-factor III methyltransferase / precorrin-3B C17-methyltransferase: cobJ.
Step 8: Cobalt-precorrin 5B => Cobalt-precorrin 6. Reaction R07773. No gene is listed for this step.
Step 9: Cobalt-precorrin 6 => Cobalt-dihydro-precorrin 6. Cobalt-precorrin 6 + NADH + H+ <=> Cobalt-dihydro-precorrin 6 + NAD+ (R05812, EC 1.3.1.106). Catalysed by precorrin-6A/cobalt-precorrin-6A reductase: STRCI_006929.
Step 10: Cobalt-dihydro-precorrin 6 => Cobalt-precorrin 7. Cobalt-dihydro-precorrin 6 + S-Adenosyl-L-methionine <=> Cobalt-precorrin 7 + S-Adenosyl-L-homocysteine + CO2 (R07774, EC 2.1.1.196). Catalysed by precorrin-6B C5,15-methyltransferase / cobalt-precorrin-6B C5,C15-methyltransferase: cbiE (STRCI_001617), cbiE (STRCI_001985).
Step 11: Cobalt-precorrin 7 => Cobalt-precorrin 8. Cobalt-precorrin 7 + S-Adenosyl-L-methionine <=> Cobalt-precorrin 8 + S-Adenosyl-L-homocysteine (R07775, EC 2.1.1.289). Catalysed by precorrin-6B C5,15-methyltransferase / cobalt-precorrin-6B C5,C15-methyltransferase: cbiE.
Step 12: Cobalt-precorrin 8 <=> Cobyrinate (R05814, EC 5.4.99.60). Catalysed by precorrin-8X/cobalt-precorrin-8 methylmutase: STRCI_001987.
Step 13: Cobyrinate => Cob(II)yrinate a,c diamide. Cobyrinate + 2 L-Glutamine + 2 ATP + 2 H2O <=> Cob(II)yrinate a,c diamide + 2 L-Glutamate + 2 ADP + 2 Orthophosphate (R05815, EC 6.3.5.11). Catalysed by cobyrinic acid a,c-diamide synthase: STRCI_001981.

## Heme biosynthesis, plants and bacteria, glutamate => heme (module M00121, partly present)
Step 1: L-Glutamate => L-Glutamyl-tRNA(Glu). tRNA(Glu) + L-Glutamate + ATP <=> L-Glutamyl-tRNA(Glu) + Diphosphate + AMP (R05578, EC 6.1.1.17). Catalysed by glutamyl-tRNA synthetase: gltX (STRCI_005729).
Step 2: L-Glutamyl-tRNA(Glu) => (S)-4-Amino-5-oxopentanoate. Reaction R04109 (STRCI_004618), as in step 1 of module M00926.
Step 3: (S)-4-Amino-5-oxopentanoate => 5-Aminolevulinate. Reaction R02272 (hemL), as in step 2 of module M00926.
Step 4: 5-Aminolevulinate => Porphobilinogen. Reaction R00036 (hemB), as in step 3 of module M00926.
Step 5: Porphobilinogen => Hydroxymethylbilane. Reaction R00084 (hemC), as in step 4 of module M00926.
Step 6: Hydroxymethylbilane => Uroporphyrinogen III. Reaction R03165 (STRCI_003308, STRCI_004620), as in step 5 of module M00926.
Step 7: Uroporphyrinogen III => Coproporphyrinogen III. Reaction R03197 (hemE), as in step 6 of module M00926.
Step 8: Coproporphyrinogen III => Protoporphyrinogen IX. Reaction R03220 or R06895. No gene is listed for this step.
Step 9: Protoporphyrinogen IX => Protoporphyrin. Protoporphyrinogen IX + 3 Oxygen <=> Protoporphyrin + 3 Hydrogen peroxide (R03222, EC 1.3.3.4). Catalysed by protoporphyrinogen/coproporphyrinogen III oxidase: hemG. Alternatively: Protoporphyrinogen IX + 3 Quinone <=> Protoporphyrin + 3 Hydroquinone (R09489, EC 1.3.5.3). Catalysed by menaquinone-dependent protoporphyrinogen oxidase: STRCI_000536.
Step 10: Protoporphyrin => Heme. Protoporphyrin + Fe2+ <=> Heme + 2 H+ (R00310, EC 4.98.1.1). Catalysed by protoporphyrin/coproporphyrin ferrochelatase: STRCI_006040.

## Cobalamin biosynthesis, aerobic, uroporphyrinogen III => precorrin 2 => cobyrinate a,c-diamide (module M00925, partly present)
Step 1: Uroporphyrinogen III => Precorrin 2. Reaction R03194 (cobA, STRCI_004620), as in step 6 of module M00846.
Step 2: Precorrin 2 => Precorrin 3A. S-Adenosyl-L-methionine + Precorrin 2 <=> S-Adenosyl-L-homocysteine + Precorrin 3A + H+ (R03948, EC 2.1.1.130). Catalysed by precorrin-2/cobalt-factor-2 C20-methyltransferase: cobI.
Step 3: Precorrin 3A => Precorrin 3B. Reaction R05217. No gene is listed for this step.
Step 4: Precorrin 3B => Precorrin 4. S-Adenosyl-L-methionine + Precorrin 3B <=> S-Adenosyl-L-homocysteine + Precorrin 4 (R05180, EC 2.1.1.131). Catalysed by cobalt-precorrin 5A hydrolase / cobalt-factor III methyltransferase / precorrin-3B C17-methyltransferase: cobJ.
Step 5: Precorrin 4 => Precorrin 5. S-Adenosyl-L-methionine + Precorrin 4 <=> S-Adenosyl-L-homocysteine + Precorrin 5 (R05181, EC 2.1.1.133). Catalysed by precorrin-4/cobalt-precorrin-4 C11-methyltransferase: cobM.
Step 6: Precorrin 5 => Precorrin 6X. Precorrin 6X + Acetate + S-Adenosyl-L-homocysteine <=> Precorrin 5 + S-Adenosyl-L-methionine + H2O (R05219, EC 2.1.1.152). Catalysed by precorrin-6A synthase: cobF (STRCI_006932).
Step 7: Precorrin 6X => Precorrin 6Y. Precorrin 6Y + NADP+ <=> Precorrin 6X + NADPH + H+ (R05150, EC 1.3.1.54). Catalysed by precorrin-6A/cobalt-precorrin-6A reductase: STRCI_006929.
Step 8: Precorrin 6Y => Precorrin 8X. 2 S-Adenosyl-L-methionine + Precorrin 6Y <=> 2 S-Adenosyl-L-homocysteine + Precorrin 8X + CO2 (R05149, EC 2.1.1.132). Catalysed by precorrin-6B C5,15-methyltransferase / cobalt-precorrin-6B C5,C15-methyltransferase: cbiE.
Step 9: Precorrin 8X <=> Hydrogenobyrinate (R05177, EC 5.4.99.61). Catalysed by precorrin-8X/cobalt-precorrin-8 methylmutase: STRCI_001987.
Step 10: Hydrogenobyrinate => Hydrogenobyrinate a,c diamide. Hydrogenobyrinate + 2 L-Glutamine + 2 ATP + 2 H2O <=> Hydrogenobyrinate a,c diamide + 2 Orthophosphate + 2 L-Glutamate + 2 ADP (R05224, EC 6.3.5.9). Catalysed by cobyrinic acid a,c-diamide synthase: STRCI_001981.
